Beta-alanine metabolism in Escherichia coli LCT EC52
Subsystem of AGORA2 Escherichia coli LCT EC52, a genome-scale metabolic model of Escherichia coli LCT EC52, version 2.01. It holds 8 reactions and 17 genes.

- 4-Aminobutanal + Water + Nicotinamide adenine dinucleotide => 4-Aminobutanoate + 2 proton + Nicotinamide adenine dinucleotide - reduced in the cytosol. Aminobutyraldehyde Dehydrogenase (EC 1.2.1.-, 1.2.1.19, 1.2.1.3), encoded by (WP_000183973.1 or WP_000115964.1 or WP_000153502.1 or WP_001075697.1) or (D833_RS0107990 or WP_001289179.1 or WP_000799949.1) or D833_RS0120975.
- 4-Aminobutanal + Water + Nicotinamide adenine dinucleotide phosphate <=> 4-Aminobutanoate + 2 proton + Nicotinamide adenine dinucleotide phosphate - reduced in the cytosol. 4-Aminobutyraldehyde:nad[c]+ oxidoreductase (EC 1.2.1.3), encoded by WP_000183973.1 or WP_000115964.1 or WP_000153502.1 or WP_001075697.1.
- L-aspartate + proton => beta-alanine + Carbon dioxide in the cytosol. Aspartate 1-Decarboxylase (EC 4.1.1.11, 4.1.1.15), encoded by 1258567.3.4612.peg.
- Anserine + Water <=> 3-Methylhistidine + beta-alanine in the cytosol. beta-Alanyl-N(pai)-methyl-L-histidine hydrolase, encoded by WP_000444545.1.
- beta-Alanopine + Water + Nicotinamide adenine dinucleotide <=> beta-alanine + proton + Nicotinamide adenine dinucleotide - reduced + Pyruvate in the cytosol. N-(D-1-carboxyethyl)-beta-alanine:NAD+ oxidoreductase(beta-alanine-forming), encoded by WP_000624375.1 or D833_RS0123455.
- Water + N-Acetyl-beta-alanine <=> Acetate + beta-alanine in the cytosol. N-Acetyl-beta-alanine amidohydrolase, encoded by D833_RS0114970 or WP_000271154.1 or WP_001298321.1.
- beta-Alanyl-CoA <=> proton + Ammonium + acryloyl-CoA(4-) in the cytosol. beta-Alanyl-CoA cmmonia-lyase, encoded by D833_RS0110845 or WP_001230079.1.
- beta-Aminopropion aldehyde + Water + Nicotinamide adenine dinucleotide => beta-alanine + 2 proton + Nicotinamide adenine dinucleotide - reduced in the cytosol. Beta-Aminopropion Aldehyde:NAD+ Oxidoreductase, encoded by (WP_000183973.1 or WP_000115964.1 or WP_000153502.1 or WP_001075697.1) or D833_RS0120975.

Genes: WP_000183973.1, WP_000115964.1, WP_000153502.1, WP_001075697.1, D833_RS0107990, WP_001289179.1, WP_000799949.1, D833_RS0120975, 1258567.3.4612.peg, D833_RS0110845, WP_001230079.1, WP_000444545.1, WP_000624375.1, D833_RS0123455, D833_RS0114970, WP_000271154.1, WP_001298321.1